Lipopolysaccharide biosynthesis - Bibersteinia trehalosi USDA-ARS-USMARC-188
KEGG pathway btre00540
Organism: Bibersteinia trehalosi USDA-ARS-USMARC-188 (Prokaryotes > Bacteria > other Gammaproteobacteria > Bibersteinia)
Derived from the reference map by orthology, which does not show that the pathway is active here.
Class: Metabolism > Glycan biosynthesis and metabolism

## KDO2-lipid A biosynthesis, Raetz pathway, LpxL-LpxM type (module M00060, complete in this genome)
1) UDP-N-acetyl-alpha-D-glucosamine => UDP-3-O-(3-hydroxytetradecanoyl)-N-acetylglucosamine. (3R)-3-Hydroxytetradecanoyl-[acyl-carrier protein] + UDP-N-acetyl-alpha-D-glucosamine <=> Acyl-carrier protein + UDP-3-O-(3-hydroxytetradecanoyl)-N-acetylglucosamine (R04567, EC 2.3.1.129). Catalysed by UDP-N-acetylglucosamine acyltransferase: F542_7520.
2) UDP-3-O-(3-hydroxytetradecanoyl)-N-acetylglucosamine => UDP-3-O-(3-hydroxytetradecanoyl)-D-glucosamine. UDP-3-O-(3-hydroxytetradecanoyl)-N-acetylglucosamine + H2O <=> UDP-3-O-(3-hydroxytetradecanoyl)-D-glucosamine + Acetate (R04587, EC 3.5.1.108). Catalysed by UDP-3-O-[3-hydroxymyristoyl] N-acetylglucosamine deacetylase: F542_16440.
3) UDP-3-O-(3-hydroxytetradecanoyl)-D-glucosamine => UDP-2,3-bis(3-hydroxytetradecanoyl)glucosamine. UDP-3-O-(3-hydroxytetradecanoyl)-D-glucosamine + (3R)-3-Hydroxytetradecanoyl-[acyl-carrier protein] <=> UDP-2,3-bis(3-hydroxytetradecanoyl)glucosamine + Acyl-carrier protein (R04550, EC 2.3.1.191). Catalysed by UDP-3-O-[3-hydroxymyristoyl] glucosamine N-acyltransferase: F542_7500.
4) UDP-2,3-bis(3-hydroxytetradecanoyl)glucosamine => Lipid X. UDP-2,3-bis(3-hydroxytetradecanoyl)glucosamine + H2O <=> UMP + Lipid X (R04549, EC 3.6.1.54). Catalysed by UDP-2,3-diacylglucosamine hydrolase: F542_20110.
5) UDP-2,3-bis(3-hydroxytetradecanoyl)glucosamine + Lipid X => Lipid A disaccharide. UDP-2,3-bis(3-hydroxytetradecanoyl)glucosamine + Lipid X <=> UDP + Lipid A disaccharide (R04606, EC 2.4.1.182). Catalysed by lipid-A-disaccharide synthase: F542_3160.
6) Lipid A disaccharide => 2,3,2'3'-Tetrakis(3-hydroxytetradecanoyl)-D-glucosaminyl-1,6-beta-D-glucosamine 1,4'-bisphosphate. ATP + Lipid A disaccharide <=> ADP + 2,3,2'3'-Tetrakis(3-hydroxytetradecanoyl)-D-glucosaminyl-1,6-beta-D-glucosamine 1,4'-bisphosphate (R04657, EC 2.7.1.130). Catalysed by tetraacyldisaccharide 4'-kinase: F542_4320.
7) 2,3,2'3'-Tetrakis(3-hydroxytetradecanoyl)-D-glucosaminyl-1,6-beta-D-glucosamine 1,4'-bisphosphate => 3-Deoxy-D-manno-octulosonyl-lipid IV(A). 2,3,2'3'-Tetrakis(3-hydroxytetradecanoyl)-D-glucosaminyl-1,6-beta-D-glucosamine 1,4'-bisphosphate + CMP-3-deoxy-D-manno-octulosonate <=> 3-Deoxy-D-manno-octulosonyl-lipid IV(A) + CMP (R04658, EC 2.4.99.12). Catalysed by 3-deoxy-D-manno-octulosonic-acid transferase: F542_6060.
8) 3-Deoxy-D-manno-octulosonyl-lipid IV(A) => KDO2-lipid IVA. 3-Deoxy-D-manno-octulosonyl-lipid IV(A) + CMP-3-deoxy-D-manno-octulosonate <=> KDO2-lipid IVA + CMP (R05074, EC 2.4.99.13). Catalysed by 3-deoxy-D-manno-octulosonic-acid transferase: F542_6060.
9) KDO2-lipid IVA => Lauroyl-KDO2-lipid IV(A). Dodecanoyl-[acyl-carrier protein] + KDO2-lipid IVA <=> Lauroyl-KDO2-lipid IV(A) + Acyl-carrier protein (R05146, EC 2.3.1.241). Catalysed by Kdo2-lipid IVA lauroyltransferase/acyltransferase: F542_13120.
10) Lauroyl-KDO2-lipid IV(A) => KDO2-lipid A. Tetradecanoyl-[acp] + Lauroyl-KDO2-lipid IV(A) <=> KDO2-lipid A + Acyl-carrier protein (R05075, EC 2.3.1.243). Catalysed by lauroyl-Kdo2-lipid IVA myristoyltransferase: F542_15400.

## Further reactions
* 3-Deoxy-D-manno-octulosonyl-lipid IV(A) => 4-O-Phospho-alpha-Kdo-(2->6)-lipid IVA. 3-Deoxy-D-manno-octulosonyl-lipid IV(A) + ATP <=> 4-O-Phospho-alpha-Kdo-(2->6)-lipid IVA + ADP (R09767, EC 2.7.1.166). Catalysed by 3-deoxy-D-manno-octulosonic acid kinase: F542_8340.
* (9Z)-Hexadec-9-enoyl-KDO2-lipid IV(A) => Palmitoleoyl-myristoyl-KDO2-lipid A. Tetradecanoyl-[acp] + (9Z)-Hexadec-9-enoyl-KDO2-lipid IV(A) <=> Palmitoleoyl-myristoyl-KDO2-lipid A + Acyl-carrier protein (R12197, EC 2.3.1.243). Catalysed by lauroyl-Kdo2-lipid IVA myristoyltransferase: F542_15400.
* D-Arabinose 5-phosphate => 3-Deoxy-D-manno-octulosonate 8-phosphate. 3-Deoxy-D-manno-octulosonate 8-phosphate + Orthophosphate <=> Phosphoenolpyruvate + D-Arabinose 5-phosphate + H2O (R03254, EC 2.5.1.55). Catalysed by 2-dehydro-3-deoxyphosphooctonate aldolase (KDO 8-P synthase): F542_5770.
* 3-Deoxy-D-manno-octulosonate 8-phosphate => 3-Deoxy-D-manno-octulosonate. 3-Deoxy-D-manno-octulosonate 8-phosphate + H2O <=> 3-Deoxy-D-manno-octulosonate + Orthophosphate (R03350, EC 3.1.3.45). Catalysed by 3-deoxy-D-manno-octulosonate 8-phosphate phosphatase (KDO 8-P phosphatase): F542_16280.
* 3-Deoxy-D-manno-octulosonate => CMP-3-deoxy-D-manno-octulosonate. CTP + 3-Deoxy-D-manno-octulosonate <=> Diphosphate + CMP-3-deoxy-D-manno-octulosonate (R03351, EC 2.7.7.38). Catalysed by 3-deoxy-manno-octulosonate cytidylyltransferase (CMP-KDO synthetase): F542_15240.
* Sedoheptulose 7-phosphate <=> D-glycero-beta-D-manno-Heptose 7-phosphate (R05645, EC 5.3.1.28). Catalysed by D-sedoheptulose 7-phosphate isomerase: F542_8120.
* D-glycero-beta-D-manno-Heptose 7-phosphate => D-glycero-beta-D-manno-Heptose 1,7-bisphosphate. ATP + D-glycero-beta-D-manno-Heptose 7-phosphate <=> ADP + D-glycero-beta-D-manno-Heptose 1,7-bisphosphate (R05646, EC 2.7.1.167). Catalysed by D-beta-D-heptose 7-phosphate kinase / D-beta-D-heptose 1-phosphate adenosyltransferase: F542_7890.
* D-glycero-beta-D-manno-Heptose 1,7-bisphosphate => D-glycero-beta-D-manno-Heptose 1-phosphate. D-glycero-beta-D-manno-Heptose 1,7-bisphosphate + H2O <=> D-glycero-beta-D-manno-Heptose 1-phosphate + Orthophosphate (R05647, EC 3.1.3.82). Catalysed by D-glycero-D-manno-heptose 1,7-bisphosphate phosphatase: F542_8870.
* D-glycero-beta-D-manno-Heptose 1-phosphate => ADP-D-glycero-beta-D-manno-heptose. ATP + D-glycero-beta-D-manno-Heptose 1-phosphate <=> Diphosphate + ADP-D-glycero-beta-D-manno-heptose (R05644, EC 2.7.7.70). Catalysed by D-beta-D-heptose 7-phosphate kinase / D-beta-D-heptose 1-phosphate adenosyltransferase: F542_7890.
* ADP-D-glycero-beta-D-manno-heptose <=> ADP-L-glycero-beta-D-manno-heptose (R05176, EC 5.1.3.20). Catalysed by ADP-L-glycero-D-manno-heptose 6-epimerase: F542_20330.
* Sedoheptulose 7-phosphate <=> D-glycero-alpha-D-manno-Heptose 7-phosphate (R09769, EC 5.3.1.28). Catalysed by D-sedoheptulose 7-phosphate isomerase: F542_8120.
* D-glycero-alpha-D-manno-Heptose 1,7-bisphosphate => D-glycero-alpha-D-manno-Heptose 1-phosphate. D-glycero-alpha-D-manno-Heptose 1,7-bisphosphate + H2O <=> D-glycero-alpha-D-manno-Heptose 1-phosphate + Orthophosphate (R09771, EC 3.1.3.83). Catalysed by D-glycero-D-manno-heptose 1,7-bisphosphate phosphatase: F542_8870.
* Octadecanoyl-[acyl-carrier protein] + H. pylori KDO2-lipid IVA <=> Stearoyl-KDO2-lipid IVA + Acyl-carrier protein (R12193, EC 2.3.1.-). Catalysed by Kdo2-lipid IVA lauroyltransferase/acyltransferase: F542_13120.
* D-Arabinose 5-phosphate <=> D-Ribulose 5-phosphate (R01530, EC 5.3.1.13). Catalysed by arabinose-5-phosphate isomerase: F542_4850.
* 3-Deoxy-D-manno-octulosonyl-lipid IV(A) + CMP-3-deoxy-D-manno-octulosonate <=> Di[3-deoxy-D-manno-octulosonyl]-lipid IV(A) + CMP (R06285, EC 2.4.99.13). Catalysed by 3-deoxy-D-manno-octulosonic-acid transferase: F542_6060.

## Other genes on the map
* F542_1530: Lipopolysaccharide heptosyltransferase 1 [K02841; EC 2.4.99.23]
* F542_1900: ADP-heptose--LPS heptosyltransferase 2 [K02843; EC 2.4.99.24]
* F542_6070: hypothetical protein [K02847; EC 2.4.99.26]

## Modules complete in this genome
* KDO2-lipid A biosynthesis, Raetz pathway, LpxL-LpxM type (M00060)
